NAD metabolism in Escherichia coli P0304777 4
Subsystem of AGORA2 Escherichia coli P0304777 4, a genome-scale metabolic model of Escherichia coli P0304777 4, version 2.01. It holds 18 reactions and 16 genes.

1. L-aspartate oxidase (ASPO1), EC 1.4.3.16
   L-aspartate + H2O + O2 → Hydrogen peroxide + Ammonium + Oxaloacetate  (cytosol)
   Genes: ECP03047774_RS13670
   MetaNetX MNXR81763

2. L-aspartate oxidase (ASPO5), EC 1.4.3.16
   L-aspartate + Fumarate → H+ + Iminoaspartate + Succinate  (cytosol)

3. quinolinate synthase (QULNS), EC 4.1.99.-
   Dihydroxyacetone phosphate + Iminoaspartate → 2 H2O + phosphate + quinolinate(2-)  (cytosol)
   Genes: 1116166.3.715.peg
   MetaNetX MNXR84092

4. Nicotinate-Nucleotide Diphosphorylase (Carboxylating) (NNDPR), EC 2.4.2.19
   2 H+ + 5-Phospho-alpha-D-ribose 1-diphosphate + quinolinate(2-) → CO2 + Nicotinate D-ribonucleotide + Diphosphate  (cytosol)
   Genes: 1116166.3.113.peg
   Rhea 12736; KEGG R03348; MetaNetX MNXR101980

5. Nicotinate-Nucleotide Adenylyltransferase (NNATr), EC 2.7.7.1, 2.7.7.18
   ATP + H+ + Nicotinate D-ribonucleotide → Deamino-NAD+ + Diphosphate  (cytosol)
   Genes: 1116166.3.614_4.peg
   Rhea 22863; KEGG R03005; MetaNetX MNXR101978

6. NAD synthase (nh3) (NADS1), EC 6.3.1.5, 6.3.5.1
   ATP + Deamino-NAD+ + Ammonium → AMP + H+ + NAD+ + Diphosphate  (cytosol)
   Genes: 1116166.3.1836.peg
   Rhea 21191; KEGG R00189; MetaNetX MNXR101897

7. Nicotinate-nucleotide dimethylbenzimidazole phosphoribosyltransferase (NNDMBRT), EC 2.4.2.21
   5,6-Dimethylbenzimidazole + Nicotinate D-ribonucleotide → N1-(5-Phospho-alpha-D-ribosyl)-5,6-dimethylbenzimidazole + H+ + Nicotinate  (cytosol)
   Genes: ECP03047774_RS10800
   MetaNetX MNXR3837

8. NAPRTase (NAPRT), EC 2.4.2.11
   H+ + Nicotinate + 5-Phospho-alpha-D-ribose 1-diphosphate → Nicotinate D-ribonucleotide + Diphosphate  (cytosol)
   Genes: ECP03047774_RS04820
   MetaNetX MNXR101910

9. Nicotinate D-Ribonucleotide Phosphohydrolase (NT5C), EC 3.1.3.-, 3.1.3.5
   H2O + Nicotinate D-ribonucleotide → Nicotinate D-ribonucleoside + phosphate  (cytosol)
   Genes: ECP03047774_RS02320
   Rhea 30938; KEGG R03346; MetaNetX MNXR102027

10. nucleotide phosphatase (NP1_r), EC 2.4.2.1
   H+ + Nicotinate + alpha-D-Ribose 1-phosphate ⇌ Nicotinate D-ribonucleoside + phosphate  (cytosol)
   Genes: ECP03047774_RS24230
   MetaNetX MNXR3856

11. L-aspartate oxidase (ASPO6), EC 1.4.3.16
   L-aspartate + O2 → Hydrogen peroxide + H+ + Iminoaspartate  (cytosol)
   Genes: 1116166.3.2694.peg
   MetaNetX MNXR81767

12. NAD Kinase (NADK), EC 2.7.1.23
   ATP + NAD+ → ADP + H+ + NADP+  (cytosol)
   Genes: ECP03047774_RS14065
   Rhea 18632; KEGG R00104; MetaNetX MNXR101882

13. NAD kinase (dTTP) (NADK2), EC 2.7.1.23
   dTTP + NAD+ → dTDP + H+ + NADP+  (cytosol)
   Genes: ECP03047774_RS14065
   MetaNetX MNXR94325

14. nicotinamide-nucleotide adenylyltransferase (NMNAT), EC 2.7.7.1, 2.7.7.18
   ATP + H+ + NMN → NAD+ + Diphosphate  (cytosol)
   Genes: ECP03047774_RS24260
   Rhea 21363; KEGG R00137; MetaNetX MNXR95841

15. NMN phosphatase (NMNPH), EC 3.1.3.2
   ADP + H+ + NMN → ATP + N-Ribosylnicotinamide  (cytosol)
   Genes: ECP03047774_RS24260
   MetaNetX MNXR4644

16. Purine-Nucleoside Phosphorylase (PNP), EC 2.4.2.-, 2.4.2.1
   phosphate + N-Ribosylnicotinamide ⇌ H+ + Nicotinamide + alpha-D-Ribose 1-phosphate  (cytosol)
   Genes: ECP03047774_RS24230
   KEGG R02294; MetaNetX MNXR103048

17. nicotinamidase (NNAM), EC 3.5.1.19
   H2O + Nicotinamide → Nicotinate + Ammonium  (cytosol)
   Genes: ECP03047774_RS09475
   MetaNetX MNXR83458

18. NAD(P) transhydrogenase (B-specific) (THD1), EC 1.6.1.1
   NAD+ + NADPH ⇌ NADH + NADP+  (cytosol)
   Genes: ECP03047774_RS21520 or ECP03047774_RS08585 or ECP03047774_RS08580
   MetaNetX MNXR3771

Genes: ECP03047774_RS13670, 1116166.3.2694.peg, ECP03047774_RS14065, 1116166.3.1836.peg, ECP03047774_RS04820, ECP03047774_RS24260, ECP03047774_RS09475, 1116166.3.614_4.peg, ECP03047774_RS10800, 1116166.3.113.peg, ECP03047774_RS24230, ECP03047774_RS02320, 1116166.3.715.peg, ECP03047774_RS21520, ECP03047774_RS08585, ECP03047774_RS08580